One subsystem of Arnold2014_WT_cold_Loopless_tpt1 (HAHerrmann/FluxSamplingCol0Fum2), a genome-scale metabolic model of Arabidopsis thaliana: 5 reactions and 16 genes.

reaction | equation | compartment | EC | gene rule | PMID
iCit dehydrogenase | Isocitrate + Nicotinamide adenine dinucleotide => alpha-Ketoglutarate, 2-Oxoglutarate + Nicotinamide adenine dinucleotide - reduced + CO2, carbon dioxide | mitochondrion | 1.1.1.41 | (IDH1 [AT4G35260] or IDH2 [AT2G17130] or IDH-III [AT4G35650]) and (IDH-V [AT5G03290] or IDH-VI [AT3G09810]) | - Closed in the default model.
KG dehydrogenase | alpha-Ketoglutarate, 2-Oxoglutarate + H+, proton + Lipoamide => Succinyldihydrolipoamide + CO2, carbon dioxide | mitochondrion | 1.2.4.2 | 2*(AT5G65750 or AT3G55410) | - Closed in the default model.
DHL succinyltransferase | Succinyldihydrolipoamide + Coenzyme A => Succinyl-CoA + Dihydrolipoamide | mitochondrion | 2.3.1.61 | 3*(AT5G55070 or AT4G26910) | - Closed in the default model.
SCA-CoA ligase | Succinyl-CoA + Adenosine diphosphate + Orthophosphate => Succinate + Adenosine triphosphate + Coenzyme A | mitochondrion | 6.2.1.5 | (AT5G08300 or AT5G23250) and AT2G20420 | - Closed in the default model.
Fum hydratase | H2O, water + Fumarate => Malate | mitochondrion | 4.2.1.2 | FUM1 [AT2G47510] or FUM2 [AT5G50950] | - Closed in the default model.

Subsystem: tricarboxylic acid cycle